One subsystem of iRC1080 (opencobra/m_model_collection), a genome-scale metabolic model of an organism or community that the file does not name: 7 reactions and 13 genes.
The model file names no subsystems; reactions are grouped by the subsystem or pathway that their identifiers have in BiGG, VMH, KEGG or MetaCyc, so a group may be only a fragment of its pathway.

1. 3-hydroxyisobutyryl-coa hydrolase, mitochondrial, EC 3.1.2.4
   H2O + (S)-3-Hydroxyisobutyryl-CoA → Coenzyme A + (S)-3-Hydroxyisobutyrate + H+  (mitochondria)
   Genes: CRv4_Au5.s13.g5040.t1 [CRv4_Au5_DOT_s13_DOT_g5040_DOT_t1]

2. 3-Hydroxy-2-methylpropanoate:NAD+ oxidoreductase, EC 1.1.1.31, 1.1.1.35
   Nicotinamide adenine dinucleotide + (S)-3-Hydroxyisobutyrate ⇌ (S)-Methylmalonate semialdehyde + Nicotinamide adenine dinucleotide - reduced + H+  (mitochondria)
   Genes: CRv4_Au5.s16.g6744.t1 [CRv4_Au5_DOT_s16_DOT_g6744_DOT_t1] or CRv4_Au5.s16.g6952.t1 [CRv4_Au5_DOT_s16_DOT_g6952_DOT_t1] or CRv4_Au5.s17.g7577.t1 [CRv4_Au5_DOT_s17_DOT_g7577_DOT_t1] or CRv4_Au5.s6.g13556.t1 [CRv4_Au5_DOT_s6_DOT_g13556_DOT_t1] or CRv4_Au5.s6.g13557.t1 [CRv4_Au5_DOT_s6_DOT_g13557_DOT_t1]

3. aldehyde dehydrogenase (NAD+), EC 1.2.1.3
   Nicotinamide adenine dinucleotide + (S)-Methylmalonate semialdehyde + H2O → Methylmalonate + Nicotinamide adenine dinucleotide - reduced + 2 H+  (mitochondria)
   Genes: CRv4_Au5.s12.g3076.t1 [CRv4_Au5_DOT_s12_DOT_g3076_DOT_t1]

4. methylmalonate-semialdehyde dehydrogenase (acylating), EC 1.2.1.27
   Coenzyme A + (S)-Methylmalonate semialdehyde + Nicotinamide adenine dinucleotide → Nicotinamide adenine dinucleotide - reduced + Propanoyl-CoA + CO2  (mitochondria)
   Genes: CRv4_Au5.s16.g6565.t1 [CRv4_Au5_DOT_s16_DOT_g6565_DOT_t1]

5. methylcrotonoyl-coa carboxylase, EC 6.4.1.4
   Bicarbonate + ATP + 3-Methylbut-2-enoyl-CoA → ADP + 3-Methylglutaconyl-CoA + Phosphate  (mitochondria)
   Genes: CRv4_Au5.s13.g4932.t1 [CRv4_Au5_DOT_s13_DOT_g4932_DOT_t1] and CRv4_Au5.s3.g10770.t1 [CRv4_Au5_DOT_s3_DOT_g10770_DOT_t1]

6. hydroxymethylglutaryl-coa synthase, EC 2.3.3.10
   H2O + Acetyl-CoA + Acetoacetyl-CoA → Hydroxymethylglutaryl-CoA + Coenzyme A  (cytosol)
   Genes: CRv4_Au5.s16.g6630.t1 [CRv4_Au5_DOT_s16_DOT_g6630_DOT_t1]

7. 3-methyl-2-oxobutanoate dehydrogenase, EC 1.2.4.4
   Thiamine diphosphate + H+ + 3-Methyl-2-oxobutanoate → 2-Methyl-1-hydroxypropyl-ThPP + CO2  (mitochondria)
   Genes: CRv4_Au5.s12.g3863.t1 [CRv4_Au5_DOT_s12_DOT_g3863_DOT_t1] and CRv4_Au5.s6.g13618.t1 [CRv4_Au5_DOT_s6_DOT_g13618_DOT_t1]

Subsystem: Valine, leucine and isoleucine degradation